De Novo Triacylglycerol Biosynthesis TG(i-22:0/20:0/a-15:0) (SMP0148917)

Organism: Mus musculus
Category: Metabolite Pathway / Metabolic

Summary:
A triglyceride (TG, triacylglycerol, TAG, or triacylglyceride) is an ester derived from glycerol and three fatty acids. Triglycerides are the main constituents of body fat in humans and other animals, as well as vegetable fat. They are also present in the blood to enable the bidirectional transference of adipose fat and blood glucose from the liver, and are a major component of human skin oils. (Wikipedia) De novo biosynthesis of triglycerides is also known as the phosphatidic acid pathway, and it is mainly associated with the liver and adipose tissue. All membrane-localized enzymes are coloured dark green in the image. First, dihydroxyacetone phosphate (or glycerone phosphate) from glycolysis is used by the cytosolic enzyme glycerol-3-phosphate dehydrogenase [NAD(+)] to synthesize sn-glycerol 3-phosphate. Second, the mitochondrial outer membrane enzyme glycerol-3-phosphate acyltransferase esterifies an acyl-group to the sn-1 position of sn-glycerol 3-phosphate to form 1-acyl-sn-glycerol 3-phosphate (lysophosphatidic acid or LPA). The next three steps are localized to the endoplasmic reticulum membrane. The enzyme 1-acyl-sn-glycerol-3-phosphate acyltransferase converts LPA into phosphatidic acid (1,2-diacyl-sn-glycerol 3-phosphate) by esterifying an acyl-group to the sn-2 position of the glycerol backbone. Next, magnesium-dependent phosphatidate phosphatase catalyzes the conversion of phosphatidic acid into diacylglycerol. Last, the enzyme diacylglycerol O-acyltransferase synthesizes triacylglycerol from diacylglycerol and a fatty acyl-CoA.

Reactions among these elements:
1. Dihydroxyacetone phosphate + NADH => Glycerol 3-phosphate + NAD; catalysed by Glycerol-3-phosphate dehydrogenase [NAD(+)], cytoplasmic (Gpd1)
2. Isodocosanoyl-CoA + Glycerol 3-phosphate => Coenzyme A + LysoPA(i-22:0/0:0); catalysed by Glycerol-3-phosphate acyltransferase (Gpam)
3. LysoPA(i-22:0/0:0) + Eicosanoyl-CoA => Coenzyme A + PA(i-22:0/20:0); catalysed by 1-Acyl-sn-glycerol-3-phosphate acyltransferase
4. PA(i-22:0/20:0) + Water => DG(i-22:0/20:0/0:0) + Phosphate; catalysed by Phosphatidate phosphatase
5. DG(i-22:0/20:0/0:0) + Anteisopentadecanoyl-CoA => TG(i-22:0/20:0/a-15:0) + Coenzyme A; catalysed by Diacylglycerol O-acyltransferase

Proteins:
Glycerol-3-phosphate dehydrogenase [NAD(+)], cytoplasmic (Gpd1, P13707)

Metabolites:
Anteisopentadecanoyl-CoA; Coenzyme A; DG(i-22:0/20:0/0:0); Dihydroxyacetone phosphate; Eicosanoyl-CoA; Glycerol 3-phosphate; Hydrogen Ion; Isodocosanoyl-CoA; LysoPA(i-22:0/0:0); NAD; NADH; PA(i-22:0/20:0); Phosphate; TG(i-22:0/20:0/a-15:0); Water

References:
PMID 3027100, PMID 3755721, PMID 3015943, PMID 1721057, PMID 16682971, PMID 16141072, PMID 9299423, PMID 14656967, PMID 15367102, PMID 11792863, PMID 11138012, PMID 9789033